One subsystem of Cecum.out.p_ctg.gfa.seq.fa.len.linear.fa.bin.510 (ParkinsonLab/ChickenGIT_modeling), a genome-scale metabolic model of an organism or community that the file does not name: 25 reactions and 5 genes.

1. D-glucose-6-phosphate aldose-ketose-isomerase, EC 5.3.1.9
   D-glucose-6-phosphate ⇌ D-fructose-6-phosphate  (cytosol)
   Genes: sequence_1_193469_192165
   KEGG R00771; MetaNetX MNXR106678

2. ATP:D-fructose-6-phosphate 1-phosphotransferase, EC 2.7.1.11
   ATP + D-fructose-6-phosphate → H+ + ADP + D-fructose-1,6-bisphosphate  (cytosol)
   Genes: sequence_1_126995_125862
   KEGG R00756; MetaNetX MNXR106666

3. D-fructose-1,6-bisphosphate D-glyceraldehyde-3-phosphate-lyase (glycerone-phosphate-forming), EC 4.1.2.13, 4.1.2.7
   D-fructose-1,6-bisphosphate ⇌ Glycerone-phosphate + Glyceraldehyde3-phosphate  (cytosol)
   Genes: sequence_1_68441_67521
   KEGG R01068; MetaNetX MNXR99459

4. sn-Glycerol-3-phosphate:NAD+ 2-oxidoreductase, EC 1.1.1.8
   H+ + NADH + Glycerone-phosphate → NAD + Glycerol-3-phosphate  (cytosol)
   Genes: sequence_2_553140_554102
   KEGG R00842; MetaNetX MNXR99876

5. Sedoheptulose 1,7-bisphosphate D-glyceraldehyde-3-phosphate-lyase, EC 4.1.2.13, 4.1.2.7
   Sedoheptulose 1,7-bisphosphate ⇌ Glycerone-phosphate + D-Erythrose4-phosphate  (cytosol)
   Genes: sequence_1_68441_67521
   KEGG R01829; MetaNetX MNXR99461

6. D-Fructose 1-phosphate D-glyceraldehyde-3-phosphate-lyase, EC 4.1.2.13, 4.1.2.7
   D-fructose-1-phosphate ⇌ Glycerone-phosphate + D-Glyceraldehyde  (cytosol)
   Genes: sequence_1_68441_67521
   KEGG R02568; MetaNetX MNXR99460

7. beta-D-fructose-1,6-bisphosphate D-glyceraldehyde-3-phosphate-lyase (glycerone-phosphate-forming), EC 4.1.2.13, 4.1.2.7
   1,6-di-O-phosphonato-beta-D-fructofuranose ⇌ Glycerone-phosphate + Glyceraldehyde3-phosphate  (cytosol)
   Genes: sequence_1_68441_67521

8. CTP:D-fructose-6-phosphate 1-phosphotransferase, EC 2.7.1.11
   CTP + D-fructose-6-phosphate → H+ + CDP + D-fructose-1,6-bisphosphate  (cytosol)
   Genes: sequence_1_126995_125862
   KEGG R00767; MetaNetX MNXR106674

9. UTP:D-fructose-6-phosphate 1-phosphotransferase, EC 2.7.1.11
   UTP + D-fructose-6-phosphate → H+ + UDP + D-fructose-1,6-bisphosphate  (cytosol)
   Genes: sequence_1_126995_125862
   KEGG R00769; MetaNetX MNXR106676

10. ITP:D-fructose-6-phosphate 1-phosphotransferase, EC 2.7.1.11
   ITP + D-fructose-6-phosphate → H+ + IDP + D-fructose-1,6-bisphosphate  (cytosol)
   Genes: sequence_1_126995_125862
   KEGG R00770; MetaNetX MNXR106677

11. beta-D-Glucose 6-phosphate ketol-isomerase, EC 5.3.1.9
   beta-D-Glucose 6-phosphate ⇌ D-fructose-6-phosphate  (cytosol)
   Genes: sequence_1_193469_192165

12. ATP:Sedoheptulose 7-phosphate 1-phosphotransferase, EC 2.7.1.11
   ATP + Sedoheptulose7-phosphate → H+ + ADP + Sedoheptulose 1,7-bisphosphate  (cytosol)
   Genes: sequence_1_126995_125862
   KEGG R01843; MetaNetX MNXR102510

13. CTP:Sedoheptulose 7-phosphate 1-phosphotransferase, EC 2.7.1.11
   CTP + Sedoheptulose7-phosphate → H+ + CDP + Sedoheptulose 1,7-bisphosphate  (cytosol)
   Genes: sequence_1_126995_125862

14. UTP:Sedoheptulose 7-phosphate 1-phosphotransferase, EC 2.7.1.11
   UTP + Sedoheptulose7-phosphate → H+ + UDP + Sedoheptulose 1,7-bisphosphate  (cytosol)
   Genes: sequence_1_126995_125862

15. ITP:Sedoheptulose 7-phosphate 1-phosphotransferase, EC 2.7.1.11
   ITP + Sedoheptulose7-phosphate → H+ + IDP + Sedoheptulose 1,7-bisphosphate  (cytosol)
   Genes: sequence_1_126995_125862

16. alpha-D-Glucose 6-phosphate ketol-isomerase, EC 5.3.1.9
   D-glucose-6-phosphate ⇌ beta-D-Glucose 6-phosphate  (cytosol)
   Genes: sequence_1_193469_192165

17. ATP:D-tagatose-6-phosphate 1-phosphotransferase, EC 2.7.1.11
   ATP + D-Tagatose 6-phosphate → H+ + ADP + D-Tagatose 1,6-biphosphate  (cytosol)
   Genes: sequence_1_126995_125862 or sequence_1_860320_859406
   KEGG R03236; MetaNetX MNXR102509

18. CTP:D-Tagatose 6-phosphate 1-phosphotransferase, EC 2.7.1.11
   CTP + D-Tagatose 6-phosphate → H+ + CDP + D-Tagatose 1,6-biphosphate  (cytosol)
   Genes: sequence_1_126995_125862
   KEGG R03237; MetaNetX MNXR108039

19. UTP:D-Tagatose 6-phosphate 1-phosphotransferase, EC 2.7.1.11
   UTP + D-Tagatose 6-phosphate → H+ + UDP + D-Tagatose 1,6-biphosphate  (cytosol)
   Genes: sequence_1_126995_125862
   KEGG R03238; MetaNetX MNXR108040

20. ITP:D-Tagatose 6-phosphate 1-phosphotransferase, EC 2.7.1.11
   ITP + D-Tagatose 6-phosphate → H+ + IDP + D-Tagatose 1,6-biphosphate  (cytosol)
   Genes: sequence_1_126995_125862
   KEGG R03239; MetaNetX MNXR108041

21. alpha-D-Glucose 6-phosphate ketol-isomerase, EC 5.3.1.9
   6-O-phosphonato-alpha-D-glucopyranose ⇌ 6-O-phosphonato-beta-D-fructofuranose  (cytosol)
   Genes: sequence_1_193469_192165

22. CTP:D-fructose-6-phosphate 1-phosphotransferase, EC 2.7.1.11
   CTP + 6-O-phosphonato-beta-D-fructofuranose → H+ + CDP + 1,6-di-O-phosphonato-beta-D-fructofuranose  (cytosol)
   Genes: sequence_1_126995_125862

23. UTP:D-fructose-6-phosphate 1-phosphotransferase, EC 2.7.1.11
   UTP + 6-O-phosphonato-beta-D-fructofuranose → H+ + UDP + 1,6-di-O-phosphonato-beta-D-fructofuranose  (cytosol)
   Genes: sequence_1_126995_125862

24. ITP:D-fructose-6-phosphate 1-phosphotransferase, EC 2.7.1.11
   ITP + 6-O-phosphonato-beta-D-fructofuranose → H+ + IDP + 1,6-di-O-phosphonato-beta-D-fructofuranose  (cytosol)
   Genes: sequence_1_126995_125862

25. ATP:D-fructose-6-phosphate 1-phosphotransferase, EC 2.7.1.11
   ATP + 6-O-phosphonato-beta-D-fructofuranose → H+ + ADP + 1,6-di-O-phosphonato-beta-D-fructofuranose  (cytosol)
   Genes: sequence_1_126995_125862

Genes: sequence_1_126995_125862, sequence_1_193469_192165, sequence_2_553140_554102, sequence_1_68441_67521, sequence_1_860320_859406

Subsystem: 1,3-propanediol biosynthesis (engineered)